Path2Models BMID000000140977: Carbon fixation in photosynthetic organisms
Organism: Mycobacterium avium (strain 104)
22 reactions and 37 genes.
The model assigns no subsystems; reactions are grouped by the KEGG pathway of their KEGG reaction, so a group may be only a fragment of its pathway. Arrows are two-way because the pipeline did not curate directions.

reaction | equation | compartment | EC | gene rule | PMID
D-fructose-1,6-bisphosphate D-glyceraldehyde-3-phosphate-lyase (glycerone-phosphate-forming) | D-fructofuranose 1,6-bisphosphate(4-) ⇌ D-glyceraldehyde 3-phosphate + glycerone phosphate | intracellular | 4.1.2.13 | MAV_5271 or MetaCyc_GH3Y_5271_MONOMER | -
D-glyceraldehyde-3-phosphate:NAD+ oxidoreductase (phosphorylating) | H(+) + NADH(2-) + 3-phosphonato-D-glyceroyl phosphate(4-) ⇌ D-glyceraldehyde 3-phosphate + NAD(+) + phosphate | intracellular | 1.2.1.12, 1.2.1.13, 1.2.1.59 | MAV_3341 or MetaCyc_GH3Y_3341_MONOMER | -
D-glyceraldehyde-3-phosphate aldose-ketose-isomerase | glycerone phosphate ⇌ D-glyceraldehyde 3-phosphate | intracellular | 5.3.1.1 | MAV_3339 or MetaCyc_GH3Y_3339_MONOMER | -
Sedoheptulose-7-phosphate:D-glyceraldehyde-3-phosphate glycolaldehyde transferase | sedoheptulose 7-phosphate(2-) + D-glyceraldehyde 3-phosphate ⇌ D-xylulose 5-phosphate(2-) + D-ribose 5-phosphate | intracellular | 2.2.1.1 | MAV_3327 or MetaCyc_GH3Y_3327_MONOMER | -
D-ribose-5-phosphate aldose-ketose-isomerase | D-ribulose 5-phosphate(2-) ⇌ D-ribose 5-phosphate | intracellular | 5.3.1.20, 5.3.1.6 | MAV_1707 or MetaCyc_GH3Y_1707_MONOMER | -
D-Ribulose-5-phosphate 3-epimerase | D-xylulose 5-phosphate(2-) ⇌ D-ribulose 5-phosphate(2-) | intracellular | 5.1.3.1 | MAV_3370 or MetaCyc_GH3Y_3370_MONOMER | -
D-Fructose 6-phosphate:D-glyceraldehyde-3-phosphate glycolaldehyde transferase | D-xylulose 5-phosphate(2-) + D-erythrose 4-phosphate(2-) ⇌ D-glyceraldehyde 3-phosphate + beta-D-fructofuranose 6-phosphate(2-) | intracellular | 2.2.1.1 | MAV_3327 or MetaCyc_GH3Y_3327_MONOMER | -
D-glyceraldehyde-3-phosphate:NADP+ oxidoreductase (phosphorylating) | H(+) + 3-phosphonato-D-glyceroyl phosphate(4-) + NADPH ⇌ NADP(+) + D-glyceraldehyde 3-phosphate + phosphate | intracellular | 1.2.1.13, 1.2.1.59 | MAV_3341 | -
D-Xylulose 5-phosphate D-glyceraldehyde-3-phosphate-lyase (adding phosphate; acetyl-phosphate-forming) | H2O + acetyl phosphate(2-) + D-glyceraldehyde 3-phosphate ⇌ D-xylulose 5-phosphate(2-) + phosphate | intracellular | 4.1.2.22, 4.1.2.9 | MetaCyc_GH3Y_2855_MONOMER | -
(S)-malate:NADP+ oxidoreductase | H(+) + oxaloacetate + NADPH ⇌ NADP(+) + (S)-malate | intracellular | 1.1.1.299, 1.1.1.82 | MAV_1380 | -
(S)-malate:NAD+ oxidoreductase | H(+) + NADH(2-) + oxaloacetate ⇌ NAD(+) + (S)-malate | intracellular | 1.1.1.299, 1.1.1.37, 1.1.1.38 | MAV_1380 or MetaCyc_GH3Y_1380_MONOMER | -
(S)-malate:NAD+ oxidoreductase (decarboxylating) | NAD(+) + (S)-malate ⇌ NADH(2-) + CO(2) + pyruvate | intracellular | 1.1.1.38, 1.1.1.39, 1.1.1.40, 4.1.1.3 | MAV_1381 or MetaCyc_GH3Y_1381_MONOMER | -
phosphate:oxaloacetate carboxy-lyase (adding phosphate;phosphoenolpyruvate-forming) | H(+) + oxaloacetate + phosphate ⇌ CO(2) + H2O + phosphoenolpyruvate | intracellular | 4.1.1.31 | MAV_3336 or MAV_4963 or MAV_5106 | -
ATP:oxaloacetate carboxy-lyase (transphosphorylating;phosphoenolpyruvate-forming) | CO(2) + ADP + phosphoenolpyruvate ⇌ ATP + oxaloacetate | intracellular | 4.1.1.49 | MAV_3336 or MAV_4963 or MAV_5106 | -
L-Aspartate:2-oxoglutarate aminotransferase | oxaloacetate + L-glutamate ⇌ 2-oxoglutarate + L-aspartate(1-) | intracellular | 2.6.1.1 | MAV_4818 or MetaCyc_GH3Y_381_MONOMER or MetaCyc_GH3Y_596_MONOMER | -
L-Alanine:2-oxoglutarate aminotransferase | pyruvate + L-glutamate ⇌ 2-oxoglutarate + L-alanine zwitterion | intracellular | 2.6.1.2 | MAV_4818 or MAV_3674 or MetaCyc_GH3Y_4818_MONOMER | -
(S)-Malate:NADP+ oxidoreductase(oxaloacetate-decarboxylating) | CO(2) + pyruvate + NADPH ⇌ NADP(+) + (S)-malate | intracellular | 1.1.1.38, 1.1.1.39, 1.1.1.40, 4.1.1.3 | MetaCyc_GH3Y_1381_MONOMER | -
ATP:pyruvate,phosphate phosphotransferase | pyruvate + ATP + phosphate ⇌ H(+) + diphosphate(3-) + AMP + phosphoenolpyruvate | intracellular | 2.7.9.1 | MAV_1259 or MAV_1960 or MAV_5059 or MetaCyc_GH3Y_1259_MONOMER or MetaCyc_GH3Y_1960_MONOMER or MetaCyc_GH3Y_5059_MONOMER | -
D-Fructose-1,6-bisphosphate 1-phosphohydrolase | H2O + D-fructofuranose 1,6-bisphosphate(4-) ⇌ beta-D-fructofuranose 6-phosphate(2-) + phosphate | intracellular | 3.1.3.11 | MAV_1222 or MAV_3858 or MetaCyc_GH3Y_1222_MONOMER | -
D-fructose-6-phosphate D-erythrose-4-phosphate-lyase (adding phosphate; acetyl-phosphate-forming) | H2O + D-erythrose 4-phosphate(2-) + acetyl phosphate(2-) ⇌ beta-D-fructofuranose 6-phosphate(2-) + phosphate | intracellular | 4.1.2.22, 4.1.2.9 | MAV_2855 or MetaCyc_GH3Y_2855_MONOMER | -
Sedoheptulose 1,7-bisphosphate D-glyceraldehyde-3-phosphate-lyase | D-erythrose 4-phosphate(2-) + glycerone phosphate ⇌ sedoheptulose 1,7-bisphosphate(4-) | intracellular | 4.1.2.-, 4.1.2.13 | MAV_5271 | -
ATP:3-phospho-D-glycerate 1-phosphotransferase | 3-phosphonato-D-glyceroyl phosphate(4-) + ADP ⇌ 3-phospho-D-glycerate + ATP | intracellular | 2.7.2.3 | MAV_3340 or MetaCyc_GH3Y_3340_MONOMER | -

Genes: MAV_5271, MetaCyc_GH3Y_5271_MONOMER, MAV_3341, MetaCyc_GH3Y_3341_MONOMER, MAV_3339, MetaCyc_GH3Y_3339_MONOMER, MAV_1222, MAV_3858, MetaCyc_GH3Y_1222_MONOMER, MAV_3340, MetaCyc_GH3Y_3340_MONOMER, MAV_1380, MetaCyc_GH3Y_1380_MONOMER, MAV_3327, MetaCyc_GH3Y_3327_MONOMER, MAV_1707, MetaCyc_GH3Y_1707_MONOMER, MAV_3370, MetaCyc_GH3Y_3370_MONOMER, MAV_4818, MAV_3674, MetaCyc_GH3Y_4818_MONOMER, MAV_3336, MAV_4963, MAV_5106, MAV_1259, MAV_1960, MAV_5059, MetaCyc_GH3Y_1259_MONOMER, MetaCyc_GH3Y_1960_MONOMER, MetaCyc_GH3Y_5059_MONOMER, MAV_1381, MetaCyc_GH3Y_1381_MONOMER, MAV_2855, MetaCyc_GH3Y_2855_MONOMER, MetaCyc_GH3Y_381_MONOMER, MetaCyc_GH3Y_596_MONOMER